One subsystem of NCI_H322M_Zielinski_2017_core (PhysiCelldFBA/dfba_sbml_models), a genome-scale metabolic model of Homo sapiens: 17 reactions and 14 genes.
The model file names no subsystems; reactions are grouped by the subsystem or pathway that their identifiers have in BiGG, VMH, KEGG or MetaCyc, so a group may be only a fragment of its pathway.

1. adenylate kinase, EC 2.7.4.3
   AMP + ATP <-> 2 ADP  (cytosol)
   Genes: AK1 or AK5 or AK5 or AK7

2. adentylate kinase (GTP), EC 2.7.4.10, 2.7.4.4
   AMP + GTP <-> ADP + GDP  (cytosol)
   Genes: AK5 or AK5

3. guanylate kinase (GMP:ATP), EC 2.7.4.8
   ATP + GMP <-> ADP + GDP  (cytosol)
   Genes: GUK1

4. nucleoside-diphosphate kinase (ATP:GDP), EC 2.7.4.6
   ATP + GDP <-> ADP + GTP  (cytosol)
   Genes: (NME1 and NME2) or (NME1 and NME2) or NME3 or NME7 or NME6 or NME7

5. nucleoside-diphosphate kinase (ATP:UDP), EC 2.7.4.6
   ATP + UDP <-> ADP + UTP  (cytosol)
   Genes: (NME1 and NME2) or (NME1 and NME2) or NME3 or NME6 or NME7 or NME7

6. nucleoside-diphosphate kinase (ATP:CDP), EC 2.7.4.6
   ATP + CDP <-> ADP + CTP  (cytosol)
   Genes: (NME1 and NME2) or (NME1 and NME2) or NME3 or NME6 or NME7 or NME7

7. ribonucleoside-diphosphate reductase (ADP), EC 1.17.4.1
   ADP + Reduced thioredoxin -> dADP + H2O + Oxidized thioredoxin  (cytosol)
   Genes: RRM1 and RRM2

8. nucleoside-diphosphate kinase (ATP:dADP), EC 2.7.4.6
   ATP + dADP <-> ADP + dATP  (cytosol)
   Genes: (NME1 and NME2) or (NME1 and NME2) or NME3 or NME6 or NME7 or NME7

9. ribonucleoside-diphosphate reductase (GDP), EC 1.17.4.1
   GDP + Reduced thioredoxin -> dGDP + H2O + Oxidized thioredoxin  (cytosol)
   Genes: RRM1 and RRM2

10. nucleoside-diphosphate kinase (ATP:dGDP), EC 2.7.4.6
   ATP + dGDP <-> ADP + dGTP  (cytosol)
   Genes: (NME1 and NME2) or (NME1 and NME2) or NME3 or NME6 or NME7 or NME7

11. ribonucleoside-diphosphate reductase (CDP), EC 1.17.4.1
   CDP + Reduced thioredoxin -> dCDP + H2O + Oxidized thioredoxin  (cytosol)
   Genes: RRM1 and RRM2

12. nucleoside-diphosphate kinase (ATP:dCDP), EC 2.7.4.6
   ATP + dCDP <-> ADP + dCTP  (cytosol)
   Genes: (NME1 and NME2) or (NME1 and NME2) or NME3 or NME6 or NME7 or NME7

13. ribonucleoside-diphosphate reductase (UDP), EC 1.17.4.1
   Reduced thioredoxin + UDP -> dUDP + H2O + Oxidized thioredoxin  (cytosol)
   Genes: RRM1 and RRM2

14. thymidylate synthase, EC 2.1.1.45
   dUMP + 5,10-Methylenetetrahydrofolate -> 7,8-Dihydrofolate + dTMP  (cytosol)
   Genes: TYMS

15. dTMP kinase, EC 2.7.4.12, 2.7.4.13, 2.7.4.9
   ATP + dTMP <-> ADP + dTDP  (cytosol)
   Genes: DTYMK

16. nucleoside-diphosphate kinase (ATP:dTDP), EC 2.7.4.6
   ATP + dTDP <-> ADP + dTTP  (cytosol)
   Genes: (NME1 and NME2) or (NME1 and NME2) or NME3 or NME6 or NME7 or NME7

17. UMP kinase, EC 2.7.4.14, 2.7.4.22, 2.7.4.4
   ATP + UMP <-> ADP + UDP  (cytosol)
   Genes: CMPK1

Genes: AK1, AK5, AK7, DTYMK, GUK1, NME1, NME2, NME3, NME7, NME6, RRM1, RRM2, TYMS, CMPK1

Subsystem: Nucleotide Salvage Pathway